Cysteine Metabolism in Saccharomyces cerevisiae
Subsystem of yeast_1 (YeastsModels), a genome-scale metabolic model of Saccharomyces cerevisiae. It holds 12 reactions.

reaction | equation | compartment | EC | gene rule | PMID
9: 2-hydroxybutyrate cotransport with proton | 2-Hydroxybutyrate [extracellular] + H+ [extracellular] <=> 2-Hydroxybutyrate [cytoplasm] + H+ [cytoplasm] | several | - | - | -
8: 2-Hydroxybutyrate:NAD+ oxidoreductase | 2-Hydroxybutyrate + NAD+ <=> 2-Oxobutanoate + H+ + NADH | cytoplasm | - | - | -
1154: sulfate adenylyltransferase | ATP + H+ + Sulfate <=> Adenosine 5'-phosphosulfate + Diphosphate | cytoplasm | 2.7.7.4 | - | 197388
141: adenylyl-sulfate kinase | Adenosine 5'-phosphosulfate + ATP <=> ADP + H+ + 3'-Phosphoadenylyl sulfate | cytoplasm | 2.7.1.25 | - | 1654509
1000: phosphoadenylyl-sulfate reductase (thioredoxin) | 3'-Phosphoadenylyl sulfate + Reduced thioredoxin <=> 2 H+ + Adenosine 3',5'-bisphosphate + Sulfite + Oxidized thioredoxin | cytoplasm | 1.8.4.8 | - | 2203779
268: 3',5'-bisphosphate nucleotidase | H2O + Adenosine 3',5'-bisphosphate <=> AMP + Phosphate | cytoplasm | 3.1.3.7 | - | 7809627
1646: phosphoadenylyl-sulfate reductase (thioredoxin) | 3'-Phosphoadenylyl sulfate + Reduced thioredoxin <=> 2 H+ + Adenosine 3',5'-bisphosphate + Sulfite + Oxidized thioredoxin | cytoplasm | 1.8.4.8 | - | 2203779
1205: sulfite reductase (NADPH2) | 3 H2O + Hydrogen sulfide + 3 NADP+ <=> 5 H+ + 3 NADPH + Sulfite | cytoplasm | 1.8.1.2 | - | 9003798
1726: sulfite reductase (NADPH2) | 3 H2O + Hydrogen sulfide + 3 NADP+ <=> 5 H+ + 3 NADPH + Sulfite | cytoplasm | 1.8.1.2 | - | 9003798
1178: sulfate adenylyltransferase (ADP) | ADP + H+ + Sulfate <=> Adenosine 5'-phosphosulfate + Phosphate | cytoplasm | 2.7.7.53 | - | 2556364
1163: serine O-acetyltransferase | Acetyl-CoA + L-Serine <=> O-Acetyl-L-serine + CoA | cytoplasm | - | - | 8335636
358: cysteine synthase | O-Acetyl-L-serine + Hydrogen sulfide <=> Acetate + L-Cysteine + H+ | cytoplasm | 2.5.1.47 | - | 10592175